E. coli iJR904 (bioasp/meneco-pp): Murein Biosynthesis
Organism: an organism or community that the file does not name
10 reactions.
The model file names no subsystems; reactions are grouped by the subsystem or pathway that their identifiers have in BiGG, VMH, KEGG or MetaCyc, so a group may be only a fragment of its pathway.

1. Murein polymerizing transglycosylase (MPTG)
   2 Undecaprenyl-diphospho-N-acetylmuramoyl-(N-acetylglucosamine)-L-ala-D-glu-meso-2,6-diaminopimeloyl-D-ala-D-ala [cytosol] => 2 H+ [cytosol] + 2 Undecaprenyl diphosphate [cytosol] + Two linked disacharide pentapeptide murein units (uncrosslinked, middle of chain) [periplasm]

2. Murein crosslinking transpeptidase 1B:(A2pm->A2pm) (periplasm) (MCTP1Bpp)
   Two linked disacharide pentapeptide murein units (uncrosslinked, middle of chain) => D-Alanyl-D-alanine + Two disacharide linked murein units, pentapeptide corsslinked tripeptide (A2pm->A2pm) (middle of chain)  (periplasm)

3. Murein L,D-carboxypeptidase (murein5px3p) (periplasm) (MLDCP3App), EC 3.4.17.13
   H2O + Two disacharide linked murein units, pentapeptide corsslinked tripeptide (A2pm->A2pm) (middle of chain) => D-Alanyl-D-alanine + Two disacharide linked murein units, tripeptide crosslinked tripeptide (A2pm->A2pm) (middle of chain)  (periplasm)

4. Murein D,D-carboxypeptidase (murein5p5p) (periplasm) (MDDCP3pp), EC 3.4.16.4
   H2O + Two linked disacharide pentapeptide murein units (uncrosslinked, middle of chain) => Two linked disacharide pentapeptide and tetrapeptide murein units (uncrosslinked, middle of chain) + ala-D  (periplasm)

5. Murein D,D-carboxypeptidase (murein5p4p) (periplasm) (MDDCP4pp), EC 3.4.16.4
   H2O + Two linked disacharide pentapeptide and tetrapeptide murein units (uncrosslinked, middle of chain) => Two linked disacharide tetrapeptide murein units (uncrosslinked, middle of chain) + ala-D  (periplasm)

6. Murein L,D-carboxypeptidase (murein4p4p) (periplasm) (MLDCP1Bpp), EC 3.4.17.13
   H2O + Two linked disacharide tetrapeptide murein units (uncrosslinked, middle of chain) => Two linked disacharide tetrapeptide and tripeptide murein units (uncrosslinked, middle of chain) + ala-D  (periplasm)

7. Murein L,D-carboxypeptidase (murein4p3p) (periplasm) (MLDCP2Bpp), EC 3.4.17.13
   H2O + Two linked disacharide tetrapeptide and tripeptide murein units (uncrosslinked, middle of chain) => Two linked disacharide tripeptide murein units (uncrosslinked, middle of chain) + ala-D  (periplasm)

8. Murein L,D-carboxypeptidase (murein5p5p) (periplasm) (MLDCP2App), EC 3.4.17.13
   H2O + Two linked disacharide pentapeptide murein units (uncrosslinked, middle of chain) => D-Alanyl-D-alanine + Two linked disacharide pentapeptide and tripeptide murein units (uncrosslinked, middle of chain)  (periplasm)

9. Murein D,D-carboxypeptidase (murein5p3p) (periplasm) (MDDCP5pp), EC 3.4.16.4
   H2O + Two linked disacharide pentapeptide and tripeptide murein units (uncrosslinked, middle of chain) => Two linked disacharide tetrapeptide and tripeptide murein units (uncrosslinked, middle of chain) + ala-D  (periplasm)

10. Murein polymerizing transglycosylase 2 (three linked units) (MPTG2)
   Two linked disacharide pentapeptide murein units (uncrosslinked, middle of chain) [periplasm] + Undecaprenyl-diphospho-N-acetylmuramoyl-(N-acetylglucosamine)-L-ala-D-glu-meso-2,6-diaminopimeloyl-D-ala-D-ala [cytosol] => Three linked disacharide pentapeptide murein units (uncrosslinked, middle of chain) [periplasm] + H+ [cytosol] + Undecaprenyl diphosphate [cytosol]